One subsystem of Leptolyngbya_sp.O-77 (paromita98/RECONSTRUCTION-OF-GENOME-SCALE-METABOLIC-MODEL), a genome-scale metabolic model of an organism or community that the file does not name: 40 reactions and 5 genes.

1. 6-Carboxyhexanoyl-CoA:L-alanine C-carboxyhexanoyltransferase (decarboxylating), EC 2.3.1.47
   H+ + L-Alanine + Pimeloyl-CoA → CO2 + CoA + 8-Amino-7-oxononanoate  (cytosol)
   Genes: NZ_AP017367_1_2702691_2703731

2. Dodecanoyl-[acyl-carrier protein]:malonyl-CoA C-acyltransferase(decarboxylating, oxoacyl- and enoyl-reducing), EC 1.3.1.9
   H+ + NADH + (2E)-Dodecenoyl-[acp] → NAD + Dodecanoyl-ACP  (cytosol)
   Genes: NZ_AP017367_1_1185287_1186063 or NZ_AP017367_1_648663_650432

3. (3R)-3-Hydroxybutanoyl-[acyl-carrier-protein] hydro-lyase, EC 4.2.1.59, 4.2.1.58, 4.2.1.60, 4.2.1.61
   (R)-3-Hydroxybutanoyl-[acyl-carrier protein] → H2O + But-2-enoyl-[acyl-carrier protein]  (cytosol)
   Genes: NZ_AP017367_1_259765_259325

4. Butyryl-[acyl-carrier protein]:malonyl-CoA C-acyltransferase(decarboxylating, oxoacyl- and enoyl-reducing), EC 1.3.1.9
   H+ + NADH + But-2-enoyl-[acyl-carrier protein] → NAD + Butyryl-ACP  (cytosol)
   Genes: NZ_AP017367_1_1185287_1186063 or NZ_AP017367_1_648663_650432

5. 3-hydroxyacyl-[acyl-carrier-protein] dehydratase (n-C4:0), EC 4.2.1.59, 4.2.1.58, 4.2.1.60, 4.2.1.61
   (R)-3-Hydroxyacyl-[acyl-carrier protein] ⇌ H2O + But-2-enoyl-[acyl-carrier protein]  (cytosol)
   Genes: NZ_AP017367_1_259765_259325

6. (3R)-3-Hydroxybutanoyl-[acyl-carrier-protein] hydro-lyase, EC 2.3.1.86
   D-3-Hydroxyhexanoyl-[acp] ⇌ H2O + (2E)-Hexenoyl-[acp]  (cytosol)
   Genes: NZ_AP017367_1_259765_259325 or NZ_AP017367_1_648663_650432

7. Hexanoyl-[acyl-carrier protein]:malonyl-CoA C-acyltransferase(decarboxylating, oxoacyl- and enoyl-reducing), EC 1.3.1.9
   H+ + NADH + (2E)-Hexenoyl-[acp] → NAD + Hexanoyl-ACP  (cytosol)
   Genes: NZ_AP017367_1_1185287_1186063 or NZ_AP017367_1_648663_650432

8. (3R)-3-Hydroxypalmitoyl-[acyl-carrier-protein] hydro-lyase, EC 2.3.1.86
   R-3-hydroxypalmitoyl-acyl-carrierprotein- ⇌ H2O + (2E)-Hexadecenoyl-[acp]  (cytosol)
   Genes: NZ_AP017367_1_259765_259325 or NZ_AP017367_1_648663_650432

9. Hexadecanoyl-[acyl-carrier protein]:malonyl-CoA C-acyltransferase(decarboxylating, oxoacyl- and enoyl-reducing), EC 1.3.1.9
   H+ + NADH + (2E)-Hexadecenoyl-[acp] → NAD + hexadecanoyl-acp  (cytosol)
   Genes: NZ_AP017367_1_1185287_1186063 or NZ_AP017367_1_648663_650432

10. trans hexadecenoyl-[acp] reductase, EC 1.3.1.9
   H+ + NADH + (2E)-Hexadecenoyl-[acp] → NAD + Palmitoyl-ACP  (cytosol)
   Genes: NZ_AP017367_1_1185287_1186063

11. (3R)-3-Hydroxybutanoyl-[acyl-carrier-protein] hydro-lyase, EC 2.3.1.86
   (R)-3-Hydroxyoctanoyl-[acyl-carrier protein] → H2O + (2E)-Octenoyl-[acp]  (cytosol)
   Genes: NZ_AP017367_1_259765_259325 or NZ_AP017367_1_648663_650432

12. Octanoyl-[acyl-carrier protein]:malonyl-CoA C-acyltransferase(decarboxylating, oxoacyl- and enoyl-reducing), EC 1.3.1.9
   H+ + NADH + (2E)-Octenoyl-[acp] → NAD + Octanoyl-ACP  (cytosol)
   Genes: NZ_AP017367_1_1185287_1186063 or NZ_AP017367_1_648663_650432

13. (3R)-3-Hydroxypalmitoyl-[acyl-carrier-protein] hydro-lyase, EC 2.3.1.86
   HMA ⇌ H2O + (2E)-Tetradecenoyl-[acp]  (cytosol)
   Genes: NZ_AP017367_1_259765_259325 or NZ_AP017367_1_648663_650432

14. Tetradecanoyl-[acyl-carrier protein]:malonyl-CoA C-acyltransferase(decarboxylating, oxoacyl- and enoyl-reducing), EC 1.3.1.9
   H+ + NADH + (2E)-Tetradecenoyl-[acp] → NAD + Myristoyl-ACP  (cytosol)
   Genes: NZ_AP017367_1_1185287_1186063 or NZ_AP017367_1_648663_650432

15. (3R)-3-Hydroxypalmitoyl-[acyl-carrier-protein]:NADP+ oxidoreductase, EC 1.1.1.100
   NADP + R-3-hydroxypalmitoyl-acyl-carrierprotein- ⇌ H+ + NADPH + 3-oxohexadecanoyl-acp  (cytosol)
   Genes: NZ_AP017367_1_3282122_3281394 or NZ_AP017367_1_648663_650432

16. (3R)-3-Hydroxyhexanoyl-[acyl-carrier-protein]:NADP+ oxidoreductase, EC 1.1.1.100
   NADP + D-3-Hydroxyhexanoyl-[acp] ⇌ H+ + NADPH + 3-Oxohexanoyl-[acp]  (cytosol)
   Genes: NZ_AP017367_1_3282122_3281394 or NZ_AP017367_1_648663_650432

17. (3R)-3-Hydroxydecanoyl-[acyl-carrier-protein]:NADP+ oxidoreductase, EC 1.1.1.100
   H+ + NADPH + 3-oxodecanoyl-acp → NADP + (R)-3-Hydroxydecanoyl-[acyl-carrier protein]  (cytosol)
   Genes: NZ_AP017367_1_3282122_3281394 or NZ_AP017367_1_648663_650432

18. (3R)-3-Hydroxybutanoyl-[acyl-carrier-protein] hydro-lyase, EC 2.3.1.86
   (R)-3-Hydroxydecanoyl-[acyl-carrier protein] ⇌ H2O + (2E)-Decenoyl-[acp]  (cytosol)
   Genes: NZ_AP017367_1_259765_259325 or NZ_AP017367_1_648663_650432

19. Decanoyl-[acyl-carrier protein]:malonyl-CoA C-acyltransferase(decarboxylating, oxoacyl- and enoyl-reducing), EC 1.3.1.9
   H+ + NADH + (2E)-Decenoyl-[acp] → NAD + Decanoyl-ACP  (cytosol)
   Genes: NZ_AP017367_1_1185287_1186063 or NZ_AP017367_1_648663_650432

20. (3R)-3-Hydroxybutanoyl-[acyl-carrier protein]:NADP+ oxidoreductase, EC 1.1.1.100
   NADP + (R)-3-Hydroxybutanoyl-[acyl-carrier protein] ⇌ H+ + NADPH + Acetoacetyl-ACP  (cytosol)
   Genes: NZ_AP017367_1_3282122_3281394 or NZ_AP017367_1_648663_650432

21. (3R)-3-Hydroxydodecanoyl-[acyl-carrier-protein]:NADP+ oxidoreductase, EC 1.1.1.100
   NADP + D-3-Hydroxydodecanoyl-[acp] ⇌ H+ + NADPH + 3-oxododecanoyl-acp  (cytosol)
   Genes: NZ_AP017367_1_3282122_3281394 or NZ_AP017367_1_648663_650432

22. (3R)-3-Hydroxyoctanoyl-[acyl-carrier-protein]:NADP+ oxidoreductase, EC 1.1.1.100
   NADP + (R)-3-Hydroxyoctanoyl-[acyl-carrier protein] ⇌ H+ + NADPH + 3-oxooctanoyl-acp  (cytosol)
   Genes: NZ_AP017367_1_3282122_3281394 or NZ_AP017367_1_648663_650432

23. (3R)-3-Hydroxytetradecanoyl-[acyl-carrier-protein]:NADP+ oxidoreductase, EC 1.1.1.100
   NADP + HMA ⇌ H+ + NADPH + 3-oxotetradecanoyl-acp  (cytosol)
   Genes: NZ_AP017367_1_3282122_3281394 or NZ_AP017367_1_648663_650432

24. acyl-[acyl-carrier-protein]:NAD+ oxidoreductase, EC 1.3.1.9
   H+ + NADH + trans-2,3-Dehydroacyl-[acyl-carrier protein] → NAD + Acyl-[acyl-carrier protein]  (cytosol)
   Genes: NZ_AP017367_1_1185287_1186063

25. (3R)-3-Hydroxypalmitoyl-[acyl-carrier protein] hydro-lyase, EC 4.2.1.59, 4.2.1.58, 4.2.1.60, 4.2.1.61
   R-3-hydroxypalmitoyl-acyl-carrierprotein- ⇌ H2O + 2-Hexadecenoyl-[acyl-carrier protein]  (cytosol)
   Genes: NZ_AP017367_1_259765_259325

26. rxn07579, EC 1.3.1.9
   H+ + NADH + (2E)-Octadecenoyl-[acp] → NAD + Stearoyl-[acyl-carrier protein]  (cytosol)
   Genes: NZ_AP017367_1_1185287_1186063

27. 3-oxoacyl-[acyl-carrier-protein] reductase (n-C12:1), EC 1.1.1.100
   H+ + NADPH + 3-oxo-cis-dodec-5-enoyl-[acyl-carrier protein] ⇌ NADP + (R)-3-hydroxy-cis-dodec-5-enoyl-[acyl-carrier protein]  (cytosol)
   Genes: NZ_AP017367_1_3282122_3281394

28. 3-hydroxyacyl-[acyl-carrier-protein] dehydratase (n-C12:1), EC 4.2.1.59, 4.2.1.58, 4.2.1.60, 4.2.1.61
   (R)-3-hydroxy-cis-dodec-5-enoyl-[acyl-carrier protein] → H2O + trans-3-cis-5-dodecenoyl-[acyl-carrier protein]  (cytosol)
   Genes: NZ_AP017367_1_259765_259325

29. enoyl-[acyl-carrier-protein] reductase (NADH) (n-C12:1), EC 1.3.1.9
   H+ + NADH + trans-3-cis-5-dodecenoyl-[acyl-carrier protein] ⇌ NAD + cis-dodec-5-enoyl-[acyl-carrier protein]  (cytosol)
   Genes: NZ_AP017367_1_1185287_1186063

30. 3-oxoacyl-[acyl-carrier-protein] reductase (n-C14:1), EC 1.1.1.100
   H+ + NADPH + 3-oxo-cis-myristol-7-eoyl-[acyl-carrier protein] ⇌ NADP + (R)-3-hydroxy-cis-myristol-7-eoyl-[acyl-carrier protein]  (cytosol)
   Genes: NZ_AP017367_1_3282122_3281394

31. 3-hydroxyacyl-[acyl-carrier-protein] dehydratase (n-C14:1), EC 4.2.1.59, 4.2.1.58, 4.2.1.60, 4.2.1.61
   (R)-3-hydroxy-cis-myristol-7-eoyl-[acyl-carrier protein] → H2O + trans-3-cis-7-myristoleoyl-[acyl-carrier protein]  (cytosol)
   Genes: NZ_AP017367_1_259765_259325

32. enoyl-[acyl-carrier-protein] reductase (NADH) (n-C14:1), EC 1.3.1.9
   H+ + NADH + trans-3-cis-7-myristoleoyl-[acyl-carrier protein] ⇌ NAD + Tetradecenoyl-ACP  (cytosol)
   Genes: NZ_AP017367_1_1185287_1186063

33. 3-oxoacyl-[acyl-carrier-protein] reductase (n-C16:1), EC 1.1.1.100
   H+ + NADPH + 3-oxo-cis-palm-9-eoyl-[acyl-carrier protein] ⇌ NADP + (R)-3-hydroxy-cis-palm-9-eoyl-[acyl-carrier protein]  (cytosol)
   Genes: NZ_AP017367_1_3282122_3281394

34. 3-hydroxyacyl-[acyl-carrier-protein] dehydratase (n-C16:1), EC 4.2.1.59, 4.2.1.58, 4.2.1.60, 4.2.1.61
   (R)-3-hydroxy-cis-palm-9-eoyl-[acyl-carrier protein] → H2O + trans-3-cis-9-palmitoleoyl-[acyl-carrier protein]  (cytosol)
   Genes: NZ_AP017367_1_259765_259325

35. enoyl-[acyl-carrier-protein] reductase (NADH) (n-C16:1), EC 1.3.1.9
   H+ + NADH + trans-3-cis-9-palmitoleoyl-[acyl-carrier protein] ⇌ NAD + Hexadecenoyl-ACP  (cytosol)
   Genes: NZ_AP017367_1_1185287_1186063

36. 3-oxoacyl-[acyl-carrier-protein] reductase (n-C18:0), EC 1.1.1.100
   H+ + NADPH + 3-Oxooctadecanoyl-[acyl-carrier protein] ⇌ NADP + R-3-Hydroxyoctadecanoyl-acyl-carrierprotein-  (cytosol)
   Genes: NZ_AP017367_1_3282122_3281394

37. 3-hydroxyacyl-[acyl-carrier-protein] dehydratase (n-C18:0), EC 4.2.1.59, 4.2.1.58, 4.2.1.60, 4.2.1.61
   R-3-Hydroxyoctadecanoyl-acyl-carrierprotein- → H2O + trans-octadec-2-enoyl-[acyl-carrier protein]  (cytosol)
   Genes: NZ_AP017367_1_259765_259325

38. 3-oxoacyl-[acyl-carrier-protein] reductase (n-C18:1), EC 1.1.1.100
   H+ + NADPH + 3-oxo-cis-vacc-11-enoyl-[acyl-carrier protein] ⇌ NADP + (R)-3-hydroxy-cis-vacc-11-enoyl-[acyl-carrier protein]  (cytosol)
   Genes: NZ_AP017367_1_3282122_3281394

39. 3-hydroxyacyl-[acyl-carrier-protein] dehydratase (n-C18:1), EC 4.2.1.59, 4.2.1.58, 4.2.1.60, 4.2.1.61
   (R)-3-hydroxy-cis-vacc-11-enoyl-[acyl-carrier protein] → H2O + trans-3-cis-11-vacceoyl-[acyl-carrier protein]  (cytosol)
   Genes: NZ_AP017367_1_259765_259325

40. enoyl-[acyl-carrier-protein] reductase (NADH) (n-C18:1), EC 1.3.1.9
   H+ + NADH + trans-3-cis-11-vacceoyl-[acyl-carrier protein] ⇌ NAD + Octadecenoyl-ACP  (cytosol)
   Genes: NZ_AP017367_1_1185287_1186063

Subsystem: 8-amino-7-oxononanoate biosynthesis IV